One subsystem of KBase model GCF_000730245.1, a genome-scale metabolic model of endosymbiont of Acanthamoeba sp. UWC8: 10 reactions and 9 genes.
The model file names no subsystems; reactions are grouped by the subsystem or pathway that their identifiers have in BiGG, VMH, KEGG or MetaCyc, so a group may be only a fragment of its pathway.

- NAD + L-Malate ⇌ NADH + Oxaloacetate + H+ in the cytosol. (S)-malate:NAD+ oxidoreductase (EC 1.1.1.299, 1.1.1.37), encoded by I862_RS00305. KEGG R00342.
- ATP + CoA + Succinate ⇌ ADP + Phosphate + Succinyl-CoA in the cytosol. Succinate:CoA ligase (ADP-forming) (EC 6.2.1.5), encoded by I862_RS01905 and I862_RS01900. KEGG R00405.
- Succinyl-CoA + Dihydrolipoamide ⇌ CoA + S-Succinyldihydrolipoamide in the cytosol. succinyl-CoA:enzyme N6-(dihydrolipoyl)lysine S-succinyltransferase (EC 2.3.1.61), encoded by I862_RS00755. KEGG R02570.
- Lipoamide + 3-Carboxy-1-hydroxypropyl-ThPP ⇌ TPP + S-Succinyldihydrolipoamide in the cytosol. 3-Carboxy-1-hydroxypropyl-ThPP:lipoamde (EC 1.2.4.2), encoded by I862_RS08105 and I862_RS00760. KEGG R03316.
- 2-Oxoglutarate + TPP + H+ → CO2 + 3-Carboxy-1-hydroxypropyl-ThPP in the cytosol. 2-Oxoglutarate:Thiamin diphosphate 2-oxidoreductase(decarboxylating (EC 1.2.4.2), encoded by I862_RS08105 and I862_RS00760. KEGG R00621.
- L-Malate ⇌ H2O + Fumarate in the cytosol. (S)-malate hydro-lyase (fumarate-forming) (EC 4.2.1.2), encoded by I862_RS06990. KEGG R01082.
- NADP + Isocitrate ⇌ NADPH + H+ + Oxalosuccinate in the cytosol. Isocitrate:NADP+ oxidoreductase (decarboxylating) (EC 1.1.1.42), encoded by I862_RS02640. KEGG R01899.
- H+ + Oxalosuccinate → CO2 + 2-Oxoglutarate in the cytosol. oxalosuccinate carboxy-lyase (2-oxoglutarate-forming) (EC 1.1.1.42, 4.1.1.-), encoded by I862_RS02640. KEGG R00268.
- Isocitrate ⇌ H2O + cis-Aconitate in the cytosol. isocitrate hydro-lyase (cis-aconitate-forming) (EC 4.2.1.3), encoded by I862_RS01040. KEGG R01900.
- Citrate ⇌ H2O + cis-Aconitate in the cytosol. citrate hydro-lyase (cis-aconitate-forming) (EC 4.2.1.3, 4.2.1.4), encoded by I862_RS01040. KEGG R01325.

Genes: I862_RS02640, I862_RS08105, I862_RS00760, I862_RS00755, I862_RS00305, I862_RS01905, I862_RS01900, I862_RS06990, I862_RS01040

Subsystem: Citrate cycle (TCA cycle)